Pathway: ABC transporters - Dolichospermum sp. UKL201
KEGG pathway doz02010
Organism: Dolichospermum sp. UKL201 (Prokaryotes > Bacteria > Cyanobacteriota > Dolichospermum)
Derived from the reference map by orthology, which does not show that the pathway is active here.
Only part of this genome's gene assignments is listed here.
Class: Environmental Information Processing > Membrane transport

Interactions and regulation (reference wiring, genes placed by orthology):
  Sulfate/Thiosulfate is linked to cysT (relation type not given).
  Orthophosphate is linked to the complex of pstA + pstC (relation type not given).
  HCO3- is linked to the complex of HEP80_03550 [cmpC] + ntrB (relation type not given).
  Nitrate/Nitrite/Cyanate is linked to ntrB (relation type not given).
  Orthophosphoric monoester is linked to phnE (relation type not given).
  Spermidine/Putrescine is linked to HEP80_14320 [potD] (relation type not given).
  Molybdate is linked to modA (relation type not given).
  Lipopolysaccharide is linked to lptB (relation type not given).
  Glycine/L-Alanine/L-Glutamine is linked to HEP80_17510 [natE] (relation type not given).
  Urea is linked to the complex of urtE + urtD + urtC + HEP80_15110 [urtB] + urtA (relation type not given).
  Chitobiose is linked to HEP80_01080 [chiF] (relation type not given).
  Phospholipid is linked to the complex of HEP80_13540 [mlaF] + HEP80_18295 [mlaE] (relation type not given).
  Biotin is linked to HEP80_01415 [bioY] (relation type not given).
  Biotin is linked to the complex of HEP80_19405 [ecfT] + HEP80_01415 [bioY] (relation type not given).

Genes:
  modA (HEP80_16420): molybdate transport system substrate-binding protein [K02020]
  pstC (HEP80_23240): phosphate transport system permease protein [K02037]
  pstC (HEP80_23305): phosphate transport system permease protein [K02037]
  pstA (HEP80_23295): phosphate transport system permease protein [K02038]
  phnE (HEP80_15770): phosphonate transport system permease protein [K02042]
  cysT (HEP80_07130): sulfate/thiosulfate transport system permease protein [K02046]
  HEP80_13540: ABC transporter ATP-binding protein [K02065]
  HEP80_18295: MlaE family lipid ABC transporter permease subunit [K02066]
  HEP80_01415: biotin transporter BioY [K03523]
  lptB (HEP80_20750): lipopolysaccharide export system ATP-binding protein [K06861; EC 7.5.2.5]
  HEP80_14610: ATP-binding cassette domain-containing protein [K11004]
  HEP80_14320: spermidine/putrescine ABC transporter substrate-binding protein [K11069]
  ntrB (HEP80_03540): bicarbonate transport system permease protein [K11951]
  HEP80_03550: ABC transporter substrate-binding protein [K11952; EC 7.3.2.-]
  HEP80_17510: ABC transporter ATP-binding protein [K11958]
  urtA (HEP80_15115): urea transport system substrate-binding protein [K11959]
  HEP80_15110: branched-chain amino acid ABC transporter permease [K11960]
  urtC (HEP80_15105): urea transport system permease protein [K11961]
  urtD (HEP80_15100): urea transport system ATP-binding protein [K11962]
  urtE (HEP80_15090): urea transport system ATP-binding protein [K11963]
  ntrB (HEP80_20390): nitrate/nitrite transport system permease protein [K15577]
  ntrB (HEP80_22005): nitrate/nitrite transport system permease protein [K15577]
  HEP80_19405: hypothetical protein [K16785]
  HEP80_01080: sugar ABC transporter permease [K17245]
  HEP80_07140: sulfate ABC transporter substrate-binding protein [K23163]
